One subsystem of AGORA2 Streptococcus mutans B, a genome-scale metabolic model of Streptococcus mutans B, version 2.01: 7 reactions and 9 genes.

1. S-Alkyl-L-cysteine S-oxide alkyl-sulfenate-lyase
   S-Alkyl-L-cysteine S-oxide <-> 2-aminoacrylic acid + Alkyl sulfenate  (cytosol)
   Genes: SMU95_RS06790 or WP_032498869.1

2. thiol-containing-reductant:hydroperoxide oxidoreductase
   2 Aryl thiol + Hydroperoxide <-> Water + alcohol + Oxidized thiol-containing reductant (R-S-S-R)  (cytosol)
   Genes: WP_002277557.1

3. 2-mercaptoethanesulfonate,acetoacetate:NADP+ oxidoreductase
   Acetoacetate + Coenzyme M + Nicotinamide adenine dinucleotide phosphate <-> Carbon dioxide + Nicotinamide adenine dinucleotide phosphate - reduced + 2-(2-Oxopropylthio)ethanesulfonate  (cytosol)
   Genes: trxB [WP_002265673.1]

4. S-Methyl-3-phospho-1-thio-D-glycerate phosphohydrolase
   Water + S-Methyl-3-phospho-1-thio-D-glycerate <-> proton + S-Methyl-1-thio-D-glycerate + hydrogenphosphate  (cytosol)
   Genes: SMU95_RS04745 or WP_002305327.1

5. Thioredoxin reductase (EC 1.8.1.9)
   proton + Nicotinamide adenine dinucleotide phosphate - reduced + Oxidized thioredoxin <-> Nicotinamide adenine dinucleotide phosphate + Reduced thioredoxin  (cytosol)
   Genes: SMU95_RS05455 or SMU95_RS02895

6. Thiosulfate thiol sulfurtransferase
   2 Reduced glutathione + thiosulfate(2-) <-> Oxidized glutathione + Hydrogen sulfide + Sulfite  (cytosol)
   Genes: SMU95_RS09340

7. Hydrogen sulfide oxidation
   Hydrogen sulfide + 2 O2 -> 2 proton + sulfate  (cytosol)

Genes: SMU95_RS06790, WP_032498869.1, WP_002277557.1, trxB, SMU95_RS04745, WP_002305327.1, SMU95_RS05455, SMU95_RS02895, SMU95_RS09340

Subsystem: Sulfur metabolism